Redox Metabolism in an organism or community that the file does not name
Subsystem of SRR9275557.asm1 (Gibbons-Lab/2021_microbiome_course_data), a genome-scale metabolic model of an organism or community that the file does not name. It holds 5 reactions and 4 genes.
The model file names no subsystems; reactions are grouped by the subsystem or pathway that their identifiers have in BiGG, VMH, KEGG or MetaCyc, so a group may be only a fragment of its pathway.

1. Aldehyde dehydrogenase  formaldehyde  NAD, EC 1.2.1.46
   Formaldehyde + H2O + NAD+ → Formate + 2 H+ + NADH  (cytosol)
   Genes: k141_55_42 or k141_55_7

2. FORMCOAL
   ATP + CoA + Formate ⇌ AMP + Formyl-CoA(4-) + Diphosphate  (cytosol)

3. Formyl coa hydrolase, EC 3.1.2.10
   Formyl-CoA(4-) + H2O → CoA + Formate + H+  (cytosol)
   Genes: k141_17_82

4. CMCBTFL
   Carboxymycobactin T (R=8 carbon, final carbon is carboxyl group) [cytosol] + Iron (Fe3+) [extracellular space] → Iron(III) chelated carboxymycobactin T (R=8 carbon, final carbon is carboxyl group) [cytosol]
   Genes: k141_18_29

5. CMCBTFU
   Iron(III) chelated carboxymycobactin T (R=8 carbon, final carbon is carboxyl group) → Carboxymycobactin T (R=8 carbon, final carbon is carboxyl group) + Iron (Fe3+) + H+  (cytosol)
   Genes: k141_18_29